Pathway: Vancomycin resistance - Haemophilus influenzae 477
KEGG pathway hiw01502
Organism: Haemophilus influenzae 477 (Prokaryotes > Bacteria > other Gammaproteobacteria > Haemophilus)
Genes are placed on KEGG's reference pathway by orthology. The organism may not use every step.
Class: Human Diseases > Drug resistance: antimicrobial

[Genes]
ddlB (NTHI477_00597): D-alanine--D-alanine ligase B [K01921; EC 6.3.2.4]
alr (NTHI477_00081): Alanine racemase, biosynthetic [K01775; EC 5.1.1.1]
murF (NTHI477_00603): UDP-N-acetylmuramoyl-tripeptide--D-alanyl-D-alanine ligase [K01929; EC 6.3.2.10]
mraY (NTHI477_00602): Phospho-N-acetylmuramoyl-pentapeptide-transferase [K01000; EC 2.7.8.13]
murG (NTHI477_00599): UDP-N-acetylglucosamine--N-acetylmuramyl-(pentapeptide) pyrophosphoryl-undecaprenol N-acetylglucosamine transferase [K02563; EC 2.4.1.227]
